One subsystem of I46 (AGStecher/OMM12-Resource), a genome-scale metabolic model of [Clostridium] innocuum: 7 reactions and 2 genes.

reaction | equation | compartment | EC | gene rule | PMID
L-Aspartate:2-oxoglutarate aminotransferase | 2-Oxoglutarate + L-Aspartate <=> L-Glutamate + Oxaloacetate | cytosol | 2.6.1.1 | QQR28024_1 | -
L-Phenylalanine:2-oxoglutarate aminotransferase | 2-Oxoglutarate + L-Phenylalanine <=> L-Glutamate + Phenylpyruvate | cytosol | 2.6.1.1, 2.6.1.57, 2.6.1.27 | QQR27330_1 or QQR28024_1 | -
L-Tyrosine:2-oxoglutarate aminotransferase | 2-Oxoglutarate + L-Tyrosine <=> L-Glutamate + p-hydroxyphenylpyruvate | cytosol | 2.6.1.1 | QQR27330_1 or QQR28024_1 | -
L-Cysteine:2-oxoglutarate aminotransferase | 2-Oxoglutarate + L-Cysteine <=> L-Glutamate + Mercaptopyruvate | cytosol | 2.6.1.1 | QQR28024_1 | -
L-Cysteate:2-oxoglutarate aminotransferase | 2-Oxoglutarate + L-Cysteate <=> L-Glutamate + 3-Sulfopyruvate | cytosol | 2.6.1.1 | QQR28024_1 | -
3-Sulfino-L-alanine:2-oxoglutarate aminotransferase | 2-Oxoglutarate + 3-Sulfinoalanine <=> L-Glutamate + 3-Sulfinopyruvate | cytosol | 2.6.1.1 | QQR28024_1 | -
L-erythro-4-Hydroxyglutamate:2-oxoglutarate aminotransferase | 2-Oxoglutarate + (2S,4R)-2-amino-4-hydroxypentanedioate <=> L-Glutamate + (2R)-2-hydroxy-4-oxopentanedioate | cytosol | 2.6.1.1 | QQR28024_1 | -

Genes: QQR28024_1, QQR27330_1

Subsystem: sulfolactate degradation III